A KEGG organism pathway
Organism: Geobacillus sp. C56-T3 (Prokaryotes > Bacteria > Bacilli > Geobacillus)
Projected from a reference pathway through KEGG orthologs, so not all of it need apply to this organism.

Reaction sequence 1 (genes listed for only part of it)
1. Phenylacetic acid => Phenylacetyl-CoA. ATP + Phenylacetic acid + CoA <=> AMP + Diphosphate + Phenylacetyl-CoA (R02539, EC 6.2.1.30). Catalysed by phenylacetate-CoA ligase: GC56T3_1483, GC56T3_2043.
2. Phenylacetyl-CoA => 2-(1,2-Epoxy-1,2-dihydrophenyl)acetyl-CoA. Phenylacetyl-CoA + Oxygen + NADPH + H+ <=> 2-(1,2-Epoxy-1,2-dihydrophenyl)acetyl-CoA + H2O + NADP+ (R09838, EC 1.14.13.149). Catalysed by ring-1,2-phenylacetyl-CoA epoxidase subunit PaaA: GC56T3_1484, GC56T3_1514; ring-1,2-phenylacetyl-CoA epoxidase subunit PaaB: GC56T3_1485; ring-1,2-phenylacetyl-CoA epoxidase subunit PaaC: GC56T3_1486, GC56T3_1517; ring-1,2-phenylacetyl-CoA epoxidase subunit PaaD: GC56T3_1487.
3. 2-(1,2-Epoxy-1,2-dihydrophenyl)acetyl-CoA <=> 2-Oxepin-2(3H)-ylideneacetyl-CoA (R09837, EC 5.3.3.18). Catalysed by 2-(1,2-epoxy-1,2-dihydrophenyl)acetyl-CoA isomerase: GC56T3_1490, GC56T3_1833.
4. 2-Oxepin-2(3H)-ylideneacetyl-CoA => 3-Oxo-5,6-dehydrosuberyl-CoA semialdehyde. Reaction R09836. No gene is listed for this step.
5. 3-Oxo-5,6-dehydrosuberyl-CoA semialdehyde => 3-Oxo-5,6-dehydrosuberyl-CoA. Reaction R09820. No gene is listed for this step.
6. 3-Oxo-5,6-dehydrosuberyl-CoA => 5-Carboxy-2-pentenoyl-CoA. 3-Oxo-5,6-dehydrosuberyl-CoA + CoA <=> 5-Carboxy-2-pentenoyl-CoA + Acetyl-CoA (R09839, EC 2.3.1.223). Catalysed by 2-(1,2-epoxy-1,2-dihydrophenyl)acetyl-CoA isomerase: GC56T3_1490, GC56T3_1833.
7. 5-Carboxy-2-pentenoyl-CoA => (3S)-3-Hydroxyadipyl-CoA. 5-Carboxy-2-pentenoyl-CoA + H2O <=> (3S)-3-Hydroxyadipyl-CoA (R06942, EC 4.2.1.17). Catalysed by enoyl-CoA hydratase: GC56T3_1489.
8. (3S)-3-Hydroxyadipyl-CoA => 3-Oxoadipyl-CoA. (3S)-3-Hydroxyadipyl-CoA + NAD+ <=> 3-Oxoadipyl-CoA + NADH + H+ (R06941, EC 1.1.1.157). Catalysed by 3-hydroxybutyryl-CoA dehydrogenase: GC56T3_1492, GC56T3_2074, GC56T3_2232, GC56T3_3380.
9. 3-Oxoadipyl-CoA => Succinyl-CoA. Reaction R00829. No gene is listed for this step.

Further reactions
* trans-3-Hydroxycinnamate => trans-2,3-Dihydroxycinnamate. trans-3-Hydroxycinnamate + Oxygen + NADH + H+ <=> trans-2,3-Dihydroxycinnamate + H2O + NAD+ (R06787, EC 1.14.13.127). Catalysed by 3-(3-hydroxy-phenyl)propionate hydroxylase: GC56T3_2042, GC56T3_2063.
* 2-Hydroxy-2,4-pentadienoate => 4-Hydroxy-2-oxopentanoate. 2-Hydroxy-2,4-pentadienoate + H2O <=> 4-Hydroxy-2-oxopentanoate (R02601, EC 4.2.1.80). Catalysed by 2-keto-4-pentenoate hydratase: GC56T3_2057.
* Acetaldehyde <=> Acetyl-CoA. Acetaldehyde + CoA + NAD+ <=> Acetyl-CoA + NADH + H+ (R00228, EC 1.2.1.10). Catalysed by acetaldehyde dehydrogenase: GC56T3_2056.
* 3-(3-Hydroxyphenyl)propanoic acid => 3-(2,3-Dihydroxyphenyl)propanoate. 3-(3-Hydroxyphenyl)propanoic acid + Oxygen + NADH + H+ <=> 3-(2,3-Dihydroxyphenyl)propanoate + H2O + NAD+ (R06786, EC 1.14.13.127). Catalysed by 3-(3-hydroxy-phenyl)propionate hydroxylase: GC56T3_2042, GC56T3_2063.
* Phenylpyruvate <=> L-Phenylalanine. L-Phenylalanine + 2-Oxoglutarate <=> Phenylpyruvate + L-Glutamate (R00694, EC 2.6.1.1, 2.6.1.9). Catalysed by aspartate aminotransferase: GC56T3_1329; histidinol-phosphate aminotransferase: GC56T3_1304.
* D-Phenylalanine <=> Phenylpyruvate. D-Phenylalanine + 2-Oxoglutarate <=> Phenylpyruvate + D-Glutamate (R01582, EC 2.6.1.21). Catalysed by D-alanine transaminase: GC56T3_2889.
* L-Phenylalanine => Phenylpyruvate. L-Phenylalanine + H2O + Oxygen <=> Phenylpyruvate + Ammonia + Hydrogen peroxide (R00689, EC 1.4.3.2). Catalysed by L-amino-acid oxidase: GC56T3_0330.
* 2-Phenylacetamide => Phenylacetic acid. 2-Phenylacetamide + H2O <=> Phenylacetic acid + Ammonia (R02540, EC 3.5.1.4). Catalysed by amidase: GC56T3_1234.
* L-Phenylalanine => 2-Phenylacetamide. L-Phenylalanine + Oxygen <=> 2-Phenylacetamide + CO2 (R00698, EC 1.11.1.21). Catalysed by catalase-peroxidase: GC56T3_1815.

This pathway is Phenylalanine metabolism - Geobacillus sp. C56-T3.
KEGG pathway gct00360
Class: Metabolism > Amino acid metabolism
